# Polyketide sugar unit biosynthesis - Bacillus anthracis A16
KEGG pathway bant00523
Organism: Bacillus anthracis A16 (Prokaryotes > Bacteria > Bacilli > Bacillus)
Genes are placed on KEGG's reference pathway by orthology. The organism may not use every step.
Only part of this genome's gene assignments is listed here.
Class: Metabolism > Metabolism of terpenoids and polyketides

[dTDP-L-Rha biosynthesis, Glc-1P => dTDP-L-Rha (module M00793, complete in this genome)]
Step 1: D-Glucose 1-phosphate => dTDP-glucose. dTTP + D-Glucose 1-phosphate <=> Diphosphate + dTDP-glucose (R02328, EC 2.7.7.24). Catalysed by glucose-1-phosphate thymidylyltransferase: A16_12790.
Step 2: dTDP-glucose => dTDP-4-oxo-6-deoxy-D-glucose. dTDP-glucose <=> dTDP-4-oxo-6-deoxy-D-glucose + H2O (R06513, EC 4.2.1.46). Catalysed by dTDP-glucose 4,6-dehydratase: A16_12810.
Step 3: dTDP-4-oxo-6-deoxy-D-glucose <=> dTDP-4-dehydro-beta-L-rhamnose (R06514, EC 5.1.3.13). Catalysed by dTDP-4-dehydrorhamnose 3,5-epimerase: A16_12800.
Step 4: dTDP-4-dehydro-beta-L-rhamnose => dTDP-L-rhamnose. dTDP-L-rhamnose + NADP+ <=> dTDP-4-dehydro-beta-L-rhamnose + NADPH + H+ (R02777, EC 1.1.1.133). Catalysed by dTDP-4-dehydrorhamnose reductase: A16_12820.

[Modules complete in this genome]
* dTDP-L-Rha biosynthesis, Glc-1P => dTDP-L-Rha (M00793)
